Cardiolipin Biosynthesis CL(14:0/15:0/a-15:0/a-17:0) (SMP0273899)

Organism: Mus musculus
Category: Metabolite Pathway / Metabolic

Summary
Cardiolipin (CL) is an important component of the inner mitochondrial membrane where it constitutes about 20% of the total lipid composition. It is essential for the optimal function of numerous enzymes that are involved in mitochondrial energy metabolism (Wikipedia). Cardiolipin biosynthesis occurs mainly in the mitochondria, but there also exists an alternative synthesis route for CDP-diacylglycerol that takes place in the endoplasmic reticulum. This second route may supplement this pathway. All membrane-localized enzymes are coloured dark green in the image. First, dihydroxyacetone phosphate (or glycerone phosphate) from glycolysis is used by the cytosolic enzyme glycerol-3-phosphate dehydrogenase [NAD(+)] to synthesize sn-glycerol 3-phosphate. Second, the mitochondrial outer membrane enzyme glycerol-3-phosphate acyltransferase esterifies an acyl-group to the sn-1 position of sn-glycerol 3-phosphate to form 1-acyl-sn-glycerol 3-phosphate (lysophosphatidic acid or LPA). Third, the enzyme 1-acyl-sn-glycerol-3-phosphate acyltransferase converts LPA into phosphatidic acid (PA or 1,2-diacyl-sn-glycerol 3-phosphate) by esterifying an acyl-group to the sn-2 position of the glycerol backbone. PA is then transferred to the inner mitochondrial membrane to continue cardiolipin synthesis. Fourth, magnesium-dependent phosphatidate cytidylyltransferase catalyzes the conversion of PA into CDP-diacylglycerol. Fifth, CDP-diacylglycerol--glycerol-3-phosphate 3-phosphatidyltransferase synthesizes phosphatidylglycerophosphate (PGP). Sixth, phosphatidylglycerophosphatase and protein-tyrosine phosphatase dephosphorylates PGP to form phosphatidylglycerol (PG). Last, cardiolipin synthase catalyzes the synthesis of cardiolipin by transferring a phosphatidyl group from a second CDP-diacylglycerol to PG. It requires a divalent metal cation cofactor.

Reactions among these elements
1. Dihydroxyacetone phosphate + NADH => Glycerol 3-phosphate + NAD; catalysed by Glycerol-3-phosphate dehydrogenase [NAD(+)], cytoplasmic (Gpd1)
2. CDP-DG(14:0/15:0) + Glycerol 3-phosphate => PGP(14:0/15:0) + Cytidine monophosphate; catalysed by CDP-diacylglycerol--glycerol-3-phosphate 3-phosphatidyltransferase, mitochondrial
3. Tetradecanoyl-CoA  + Glycerol 3-phosphate => Coenzyme A + LysoPA(14:0/0:0); catalysed by Glycerol-3-phosphate acyltransferase (Gpam), glycerol-3-phosphate acyltransferase
4. LysoPA(14:0/0:0) + Pentadecanoyl-CoA => Coenzyme A + PA(14:0/15:0); catalysed by 1-Acyl-sn-glycerol-3-phosphate acyltransferase epsilon

Proteins
Glycerol-3-phosphate dehydrogenase [NAD(+)], cytoplasmic (Gpd1, P13707); Glycerol-3-phosphate dehydrogenase [NAD(+)], cytoplasmic (Gpd1, Q5DTS5); 1-Acyl-sn-glycerol-3-phosphate acyltransferase epsilon (Agpat5, Q9D1E8); 1-acyl-sn-glycerol-3-phosphate acyltransferase epsilon (Agpat5, Q8CGN6); Phosphatidate cytidylyltransferase 2 (Cds2, Q99L43); Phosphatidate cytidylyltransferase 2 (Cds2, Q6NSU1); CDP-diacylglycerol--glycerol-3-phosphate 3-phosphatidyltransferase, mitochondrial (Pgs1, Q8BHF7); CDP-diacylglycerol--glycerol-3-phosphate 3-phosphatidyltransferase, mitochondrial (Pgs1, Q8R4R7); Phosphatidylglycerophosphatase and protein-tyrosine phosphatase 1 (Ptpmt1, Q66GT5); Phosphatidylglycerophosphatase and protein-tyrosine phosphatase 1 (Ptpmt1, Q9D622); Glycerol-3-phosphate acyltransferase; Cardiolipin synthase

Genes in the diagram
Gpam, Crls1

Metabolites
CDP-DG(14:0/15:0); CDP-DG(a-15:0/a-17:0); Coenzyme A; Cytidine monophosphate; Cytidine triphosphate; Dihydroxyacetone phosphate; Glycerol 3-phosphate; Hydrogen Ion; LysoPA(14:0/0:0); NAD; NADH; PA(14:0/15:0); Pentadecanoyl-CoA; PG(16:0/16:0); PGP(14:0/15:0); Phosphate; Pyrophosphate; Tetradecanoyl-CoA ; Water

References
PMID 3027100, PMID 3755721, PMID 3015943, PMID 1721057, PMID 16682971, PMID 16141072